# Toluene degradation - Xanthomonas sp. CPBF 426
KEGG pathway xaz00623
Organism: Xanthomonas sp. CPBF 426 (Prokaryotes > Bacteria > other Gammaproteobacteria > Xanthomonas)
The steps and any description are KEGG's general ones. This genome's genes are matched to them by orthology.
Only part of this genome's gene assignments is listed here.
Class: Metabolism > Xenobiotics biodegradation and metabolism

Reactions:
  Benzyl alcohol => Benzaldehyde. Benzyl alcohol + NAD+ <=> Benzaldehyde + NADH + H+ (R01763, EC 1.1.1.90). Catalysed by aryl-alcohol dehydrogenase: XSP_003579.
  4-Methylcatechol => 3-Methyl-cis,cis-hexadienedioate. 4-Methylcatechol + Oxygen <=> 3-Methyl-cis,cis-hexadienedioate (R05299, EC 1.13.11.1). Catalysed by catechol 1,2-dioxygenase: catA (XSP_003574).
